Pentose phosphate pathway in Ruminococcus sp 5 1 39BFAA
Subsystem of AGORA2 Ruminococcus sp 5 1 39BFAA, a genome-scale metabolic model of Ruminococcus sp 5 1 39BFAA, version 2.01. It holds 16 reactions and 20 genes.

1. 2-dehydro-3-deoxy-D-gluconate-6-phosphate (EDA_R), EC 4.1.2.14
   2-Dehydro-3-deoxy-D-gluconate 6-phosphate <-> Glyceraldehyde 3-phosphate + Pyruvate  (cytosol)
   Genes: 457412.4.1584_1.peg or 457412.4.1776_1.peg

2. Transaldolase (TALA), EC 2.2.1.2
   Glyceraldehyde 3-phosphate + Sedoheptulose 7-phosphate <-> D-Erythrose 4-phosphate + D-Fructose 6-phosphate  (cytosol)
   Genes: 457412.4.2584_41.peg

3. Sedoheptulose 1,7-bisphosphate D-glyceraldehyde-3-phosphate-lyase (FBA3), EC 4.1.2.13
   Sedoheptulose 1,7-bisphosphate <-> Dihydroxyacetone phosphate + D-Erythrose 4-phosphate  (cytosol)
   Genes: 457412.4.peg.3233

4. Transketolase (TKT2), EC 2.2.1.1
   D-Erythrose 4-phosphate + D-xylulose 5-phosphate(2-) <-> D-Fructose 6-phosphate + Glyceraldehyde 3-phosphate  (cytosol)
   Genes: 457412.4.2582_43.peg or 457412.4.2583_44.peg

5. Transketolase (TKT1), EC 2.2.1.1
   alpha-D-Ribose 5-phosphate + D-xylulose 5-phosphate(2-) <-> Glyceraldehyde 3-phosphate + Sedoheptulose 7-phosphate  (cytosol)
   Genes: 457412.4.2582_43.peg or 457412.4.2583_44.peg

6. ATPSedoheptulose 7-phosphate 1-phosphotransferase (PFK_3), EC 2.7.1.11
   ATP + Sedoheptulose 7-phosphate -> ADP + H+ + Sedoheptulose 1,7-bisphosphate  (cytosol)
   Genes: 457412.4.peg.196 or 457412.4.peg.2589 or 457412.4.peg.3131 or 457412.4.peg.3186

7. 6-Phosphogluconolactonase (PGL), EC 3.1.1.31
   6-phospho-D-glucono-1,5-lactone + H2O -> 6-Phospho-D-gluconate + H+  (cytosol)
   Genes: 457412.4.1184_32.peg

8. Phosphopentomutase (PPM), EC 5.4.2.-, 5.4.2.2, 5.4.2.7
   alpha-D-Ribose 1-phosphate <-> alpha-D-Ribose 5-phosphate  (cytosol)
   Genes: 457412.4.peg.3438

9. Phosphoribosylpyrophosphate Synthetase (PRPPS), EC 2.7.6.1
   ATP + alpha-D-Ribose 5-phosphate <-> AMP + H+ + 5-Phospho-alpha-D-ribose 1-diphosphate  (cytosol)
   Genes: 457412.4.peg.2602 or 457412.4.peg.507

10. Ribose-5-Phosphate Isomerase (RPI), EC 5.3.1.6
   alpha-D-Ribose 5-phosphate <-> D-ribulose 5-phosphate(2-)  (cytosol)
   Genes: 457412.4.3219_40.peg

11. Ribulose 5-Phosphate 3-Epimerase (RPE), EC 5.1.3.1
   D-ribulose 5-phosphate(2-) <-> D-xylulose 5-phosphate(2-)  (cytosol)
   Genes: 457412.4.peg.2330

12. D-Xylulose 5-phosphate D-glyceraldehyde-3-phosphate-lyase (XU5PG3PL), EC 4.1.2.22
   phosphate + D-xylulose 5-phosphate(2-) -> Acetyl phosphate + Glyceraldehyde 3-phosphate + H2O  (cytosol)
   Genes: 457412.4.peg.2537

13. D-Ribulokinase (RBK_D), EC 2.7.1.47
   ATP + D-ribulose -> ADP + H+ + D-ribulose 5-phosphate(2-)  (cytosol)
   Genes: 457412.4.peg.3359

14. L-ribulokinase (L-ribulose) (RBK_L1), EC 2.7.1.16
   ATP + L-Ribulose -> ADP + H+ + L-Ribulose 5-phosphate  (cytosol)
   Genes: 457412.4.peg.3359

15. Xylulokinase (XYLK), EC 2.7.1.17
   ATP + D-xylulose -> ADP + H+ + D-xylulose 5-phosphate(2-)  (cytosol)
   Genes: 457412.4.peg.2151 and 457412.4.peg.3340

16. 2-Deoxy-D-Ribose 1-Phosphate 1, 5-Phosphomutase Ec:5.4.2.7 (r0570)
   2-Deoxy-D-ribose 1-phosphate <-> 2-deoxy-D-ribose 5-phosphate(2-)  (cytosol)
   Genes: 457412.4.peg.3438

Genes: 457412.4.1584_1.peg, 457412.4.1776_1.peg, 457412.4.peg.3233, 457412.4.peg.196, 457412.4.peg.2589, 457412.4.peg.3131, 457412.4.peg.3186, 457412.4.1184_32.peg, 457412.4.peg.3438, 457412.4.peg.2602, 457412.4.peg.507, 457412.4.peg.3359, 457412.4.peg.2330, 457412.4.3219_40.peg, 457412.4.2584_41.peg, 457412.4.2582_43.peg, 457412.4.2583_44.peg, 457412.4.peg.2537, 457412.4.peg.2151, 457412.4.peg.3340